AGORA 1.03 Yersinia frederiksenii ATCC 33641: Glutamate metabolism
Organism: Yersinia frederiksenii ATCC 33641
10 reactions and 19 genes.

1. glutamate racemase, EC 5.1.1.3
   D-Glutamate ⇌ L-glutamate(1-)  (cytosol)
   Genes: 349966.3.peg.3357

2. L-Alanine Transaminase, EC 2.6.1.2
   2-Oxoglutarate + L-alanine ⇌ L-glutamate(1-) + pyruvate  (cytosol)
   Genes: 349966.3.peg.660

3. Glutamine Synthetase, EC 6.3.1.2
   ATP + L-glutamate(1-) + Ammonium → ADP + L-glutamine + H+ + phosphate  (cytosol)
   Genes: 349966.3.peg.4213

4. glutaminase, EC 1.4.1.13, 1.4.7.1, 3.5.1.2
   L-glutamine + H2O → L-glutamate(1-) + Ammonium  (cytosol)
   Genes: 349966.3.peg.1743 or 349966.3.peg.2046 or 349966.3.peg.3028

5. Glutamate Decarboxylase, EC 4.1.1.15
   L-glutamate(1-) + H+ → 4-Aminobutanoate + CO2  (cytosol)
   Genes: g.1009.peg.1412

6. glutamate dehydrogenase (NADP), EC 1.4.1.13, 1.4.1.3, 1.4.1.4
   L-glutamate(1-) + H2O + NADP+ ⇌ 2-Oxoglutarate + H+ + NADPH + Ammonium  (cytosol)
   Genes: 349966.3.peg.1214

7. L-Glutamate:NADP+ oxidoreductase (transaminating)
   2 L-glutamate(1-) + NADP+ ⇌ 2-Oxoglutarate + L-glutamine + H+ + NADPH  (cytosol)
   Genes: (g.1009.peg.2653 or g.1009.peg.2411) and (g.1009.peg.1847 or g.1009.peg.2786 or g.1009.peg.2732)

8. glutamate synthase (NADPH), EC 1.4.1.13
   2-Oxoglutarate + L-glutamine + H+ + NADPH → 2 L-glutamate(1-) + NADP+  (cytosol)
   Genes: 349966.3.peg.2333 or 349966.3.peg.2829 or 349966.3.peg.2830 or 349966.3.peg.2831 or 349966.3.peg.2975

9. 1-pyrroline-5-carboxylate dehydrogenase, EC 1.2.1.88, 1.5.1.12
   1-Pyrroline-5-carboxylate + 2 H2O + NAD+ → L-glutamate(1-) + H+ + NADH  (cytosol)
   Genes: g.1009.peg.2691

10. 1-pyrroline-5-carboxylate dehydrogenase, EC 1.2.1.88, 1.5.1.12
   L-Glutamate 5-semialdehyde + H2O + NAD+ → L-glutamate(1-) + 2 H+ + NADH  (cytosol)
   Genes: g.1009.peg.2691

Genes: 349966.3.peg.660, 349966.3.peg.4213, g.1009.peg.1412, 349966.3.peg.1214, 349966.3.peg.1743, 349966.3.peg.2046, 349966.3.peg.3028, g.1009.peg.2653, g.1009.peg.2411, g.1009.peg.1847, g.1009.peg.2786, g.1009.peg.2732, 349966.3.peg.3357, 349966.3.peg.2333, 349966.3.peg.2829, 349966.3.peg.2830, 349966.3.peg.2831, 349966.3.peg.2975, g.1009.peg.2691